Butanoate metabolism in Pseudomonas aeruginosa
Subsystem of Pseudomonas_aeruginosa_F9670_SEED_model (liaochen1988/Source_code_for_Pseudomonas_Metabolomics_Paper), a genome-scale metabolic model of Pseudomonas aeruginosa. It holds 3 reactions and 9 genes.
The model file names no subsystems; reactions are grouped by the subsystem or pathway that their identifiers have in BiGG, VMH, KEGG or MetaCyc, so a group may be only a fragment of its pathway.

- NAD + BDOH <=> NADH + H+ + ACTN in the cytosol_0. R Butane 2 3 diol NAD oxidoreductase (EC 1.1.1.4), encoded by fig|287.6615.peg.847.
- ACTN <=> (S)-Acetoin in the cytosol_0. Acetoin racemase (EC 5.1.2.4), encoded by fig|287.6615.peg.667.
- ATP + CoA + Acetoacetate => PPi + AMP + H+ + Acetoacetyl-CoA in the cytosol_0. Acetoacetate:CoA ligase (AMP-forming) (EC 6.2.1.16), encoded by fig|287.6615.peg.3390 or ((fig|287.6615.peg.3805 or fig|287.6615.peg.1735 or fig|287.6615.peg.1147 or fig|287.6615.peg.1736 or fig|287.6615.peg.3090) and fig|287.6615.peg.2675).

Genes: fig|287.6615.peg.847, fig|287.6615.peg.667, fig|287.6615.peg.3390, fig|287.6615.peg.3805, fig|287.6615.peg.1735, fig|287.6615.peg.1147, fig|287.6615.peg.1736, fig|287.6615.peg.3090, fig|287.6615.peg.2675